SRR9205544.asm1 (Gibbons-Lab/2021_microbiome_course_data): Polyprenyl Metabolism
Organism: an organism or community that the file does not name
8 reactions and 4 genes.
The model file names no subsystems; reactions are grouped by the subsystem or pathway that their identifiers have in BiGG, VMH, KEGG or MetaCyc, so a group may be only a fragment of its pathway.

1. HMEDS
   2-C-methyl-D-erythritol 2,4-cyclodiphosphate + 2 Reduced ferredoxin → 2 Oxidized ferredoxin + H2O + Hmbpp c  (cytosol)
   Genes: k141_31_34

2. HMEDR
   2 H+ + Hmbpp c + Nicotinamide adenine dinucleotide - reduced → H2O + Isopentenyl diphosphate + Nicotinamide adenine dinucleotide  (cytosol)
   Genes: k141_92_110

3. DCPDPS
   Farnesyl diphosphate + 7 Isopentenyl diphosphate → (E,E,E,E,E,E,E,Z,Z) Decaprenyl diphosphate + 7 Diphosphate  (cytosol)
   MetaNetX MNXR97190

4. UDPDPS2
   (E,E,E,E,E,E,E,Z,Z) Decaprenyl diphosphate + Isopentenyl diphosphate + H+ → Diphosphate + Undecaprenyl diphosphate  (cytosol)
   Genes: k141_51_272
   MetaNetX MNXR105053

5. Decaprenyl synthase, EC 2.5.1.91
   Farnesyl diphosphate + 7 Isopentenyl diphosphate → All trans Decaprenyl diphosphate + 7 Diphosphate  (cytosol)
   Genes: k141_51_272 or k141_90_16
   Rhea 27802, 27803; KEGG R09249; MetaNetX MNXR97778

6. Undecaprenyl-diphosphate synthase
   All trans Decaprenyl diphosphate + Isopentenyl diphosphate + H+ → Diphosphate + Undecaprenyl diphosphate  (cytosol)
   Genes: k141_51_272
   MetaNetX MNXR105052

7. IPDPUDCT
   Geranylgeranyl diphosphate + 7 Isopentenyl diphosphate + H+ → 7 Diphosphate + Undecaprenyl diphosphate  (cytosol)
   Genes: k141_51_272

8. 2C-methyl-D-erythritol 2,4 cyclodiphosphate dehydratase
   2-C-methyl-D-erythritol 2,4-cyclodiphosphate + H+ → 1-hydroxy-2-methyl-2-(E)-butenyl 4-diphosphate + H2O  (cytosol)
   Genes: k141_31_34
   MetaNetX MNXR101447